One subsystem of Lactobacillus sakei strain RI-499 (Tjmoutinho/Lactobacillus), a genome-scale metabolic model of Latilactobacillus sakei: 5 reactions and 4 genes.
The model file names no subsystems; reactions are grouped by the subsystem or pathway that their identifiers have in BiGG, VMH, KEGG or MetaCyc, so a group may be only a fragment of its pathway.

1. (R)-Glycerate:NAD+ oxidoreductase, EC 1.1.1.60
   NAD + Glycerate <-> NADH + H+ + Tartronate semialdehyde  (cytosol)
   Genes: 1599__SBML_DOT@SBML_DOT__peg_._1258 or 1599__SBML_DOT@SBML_DOT__peg_._1258

2. (R)-Glycerate:NADP+ oxidoreductase, EC 1.1.1.60
   NADP + Glycerate <-> NADPH + H+ + Tartronate semialdehyde  (cytosol)
   Genes: 1599__SBML_DOT@SBML_DOT__peg_._1258 or 1599__SBML_DOT@SBML_DOT__peg_._1258

3. glycine synthase, EC 1.4.4.2, 1.8.1.4, 2.1.2.10
   NAD + Glycine + Tetrahydrofolate <-> NADH + CO2 + NH3 + 5-10-Methylenetetrahydrofolate  (cytosol)
   Genes: 1599__SBML_DOT@SBML_DOT__peg_._1824

4. 2-Phosphoglycolate phosphohydrolase, EC 3.1.3.18
   H2O + 2-Phosphoglycolate -> Phosphate + Glycolate  (cytosol)
   Genes: 1599__SBML_DOT@SBML_DOT__peg_._162

5. hydroxypyruvate carboxy-lyase (glycolaldehyde-forming), EC 4.1.1.40
   H+ + Hydroxypyruvate <-> CO2 + Glycolaldehyde  (cytosol)
   Genes: 1599__SBML_DOT@SBML_DOT__peg_._1445

Subsystem: Glyoxylate and dicarboxylate metabolism